# Methane metabolism - Nostoc sp. ATCC 53789
KEGG pathway nost00680
Organism: Nostoc sp. ATCC 53789 (Prokaryotes > Bacteria > Cyanobacteriota > Nostoc)
Projected from a reference pathway through KEGG orthologs, so not all of it need apply to this organism.
Class: Metabolism > Energy metabolism

Methane is metabolized principally by methanotrophs and methanogens in the global carbon cycle. Methanotrophs consume methane as the only source of carbon, while methanogens produce methane as a metabolic byproduct. Methylotrophs, which are microorganisms that can obtain energy for growth by oxidizing one-carbon compounds, such as methanol and methane, are situated between methanotrophs and methanogens. Methanogens can obtain energy for growth by converting a limited number of substrates to methane under anaerobic conditions. Three types of methanogenic pathways are known: CO2 to methane, methanol to methane, and acetate to methane. Methanogens use 2-mercaptoethanesulfonate (CoM; coenzyme M) as the terminal methyl carrier in methanogenesis and have four enzymes for CoM biosynthesis. Coenzyme B-Coenzyme M heterodisulfide reductase (Hdr), requiring for the final reaction steps of methanogenic pathway, is divided into two types: cytoplasmic HdrABC in most methanogens and membrane-bound HdrED in Methanosarcina species. In methanotrophs and methyltrophs methane is oxidized to form formaldehyde, which is at the diverging point for further oxidation to CO2 for energy source and assimilation for biosynthesis. There are three pathways that convert formaldehyde to C2 or C3 compounds: serine pathway, ribulose monophosphate pathway, and xylulose monophosphate pathway. The first two pathways are found in prokaryotes and the third is found in yeast. As a special case of methylotrophs, various amines can be used as carbon sources in trimethylamine metabolism.

## Formaldehyde assimilation, serine pathway (module M00346, partly present)
(1) Glycine => L-Serine. 5,10-Methylenetetrahydrofolate + Glycine + H2O <=> Tetrahydrofolate + L-Serine (R00945, EC 2.1.2.1). Catalysed by glycine hydroxymethyltransferase: GJB62_22410.
(2) L-Serine => Hydroxypyruvate. L-Serine + Glyoxylate <=> Hydroxypyruvate + Glycine (R00588, EC 2.6.1.45). Catalysed by alanine-glyoxylate transaminase / serine-glyoxylate transaminase / serine-pyruvate transaminase: GJB62_21205.
(3) Hydroxypyruvate => D-Glycerate. Reaction R01388. No gene is listed for this step.
(4) D-Glycerate => 2-Phospho-D-glycerate. Reaction R08572. No gene is listed for this step.
(5) 2-Phospho-D-glycerate <=> Phosphoenolpyruvate. 2-Phospho-D-glycerate <=> Phosphoenolpyruvate + H2O (R00658, EC 4.2.1.11). Catalysed by enolase 1/2/3: GJB62_23295.
(6) Phosphoenolpyruvate => Oxaloacetate. Orthophosphate + Oxaloacetate <=> H2O + Phosphoenolpyruvate + CO2 (R00345, EC 4.1.1.31). Catalysed by phosphoenolpyruvate carboxylase: GJB62_12230.
(7) Oxaloacetate => (S)-Malate. (S)-Malate + NAD+ <=> Oxaloacetate + NADH + H+ (R00342, EC 1.1.1.37). Catalysed by malate dehydrogenase: mdh (GJB62_18475).
(8) (S)-Malate => L-Malyl-CoA. Reaction R01256. No gene is listed for this step.
(9) L-Malyl-CoA => Glyoxylate. Reaction R00473. No gene is listed for this step.
(10) Glyoxylate => Glycine. Reaction R00588 (GJB62_21205), as in step 2 of module M00346.

## Formaldehyde assimilation, xylulose monophosphate pathway (module M00344, partly present)
(1) Formaldehyde => Glycerone. Reaction R01440. No gene is listed for this step.
(2) Glycerone => Glycerone phosphate. Reaction R01011. No gene is listed for this step.
(3) Glycerone phosphate <=> D-Fructose 1,6-bisphosphate. D-Fructose 1,6-bisphosphate <=> Glycerone phosphate + D-Glyceraldehyde 3-phosphate (R01068, EC 4.1.2.13). Catalysed by fructose-bisphosphate aldolase, class II: fba (GJB62_11645); fructose-bisphosphate aldolase, class I: GJB62_00855.
(4) D-Fructose 1,6-bisphosphate => D-Fructose 6-phosphate. D-Fructose 1,6-bisphosphate + H2O <=> D-Fructose 6-phosphate + Orthophosphate (R00762, EC 3.1.3.11). Catalysed by fructose-1,6-bisphosphatase I: GJB62_20060; fructose-1,6-bisphosphatase II / sedoheptulose-1,7-bisphosphatase: glpX (GJB62_18400).

## Further reactions
* Acetate <=> Acetyl phosphate. ATP + Acetate <=> ADP + Acetyl phosphate (R00315, EC 2.7.2.1). Catalysed by acetate kinase: GJB62_14120.
* Acetate <=> Acetyl-CoA. ATP + Acetate + CoA <=> AMP + Diphosphate + Acetyl-CoA (R00235, EC 6.2.1.1). Catalysed by acetyl-CoA synthetase: acs (GJB62_09425).
* 5-Amino-6-(1-D-ribitylamino)uracil => 5-Amino-5-(4-hydroxybenzyl)-6-(D-ribitylimino)-5,6-dihydrouracil. 5-Amino-6-(1-D-ribitylamino)uracil + L-Tyrosine + S-Adenosyl-L-methionine <=> 5-Amino-5-(4-hydroxybenzyl)-6-(D-ribitylimino)-5,6-dihydrouracil + Iminoglycine + L-Methionine + 5'-Deoxyadenosine (R12161, EC 2.5.1.147). Catalysed by 5-amino-6-(D-ribitylamino)uracil---L-tyrosine 4-hydroxyphenyl transferase: cofH (GJB62_09145).
* 5-Amino-5-(4-hydroxybenzyl)-6-(D-ribitylimino)-5,6-dihydrouracil => 7,8-Didemethyl-8-hydroxy-5-deazariboflavin. 5-Amino-5-(4-hydroxybenzyl)-6-(D-ribitylimino)-5,6-dihydrouracil + S-Adenosyl-L-methionine <=> 7,8-Didemethyl-8-hydroxy-5-deazariboflavin + Ammonia + L-Methionine + 5'-Deoxyadenosine (R12162, EC 4.3.1.32). Catalysed by 7,8-didemethyl-8-hydroxy-5-deazariboflavin synthase: cofG (GJB62_14435).
* (2R)-O-Phospho-3-sulfolactate => (2R)-3-Sulfolactate. (2R)-O-Phospho-3-sulfolactate + H2O <=> (2R)-3-Sulfolactate + Orthophosphate (R05789, EC 3.1.3.71). Catalysed by 2-phosphosulfolactate phosphatase: GJB62_14230, GJB62_21765.
* (2R)-3-Sulfolactate => 3-Sulfopyruvate. (2R)-3-Sulfolactate + NAD+ <=> 3-Sulfopyruvate + NADH + H+ (R07136, EC 1.1.1.37). Catalysed by malate dehydrogenase: mdh.
* D-Fructose 6-phosphate => D-Fructose 1,6-bisphosphate. ATP + D-Fructose 6-phosphate <=> ADP + D-Fructose 1,6-bisphosphate (R00756, EC 2.7.1.11). Catalysed by ATP-dependent phosphofructokinase / diphosphate-dependent phosphofructokinase: GJB62_02015, GJB62_02980.
* 3-Phospho-D-glycerate => 3-Phosphonooxypyruvate. 3-Phospho-D-glycerate + NAD+ <=> 3-Phosphonooxypyruvate + NADH + H+ (R01513, EC 1.1.1.95). Catalysed by D-3-phosphoglycerate dehydrogenase / 2-oxoglutarate reductase: GJB62_08345.
* L-Serine => 5,10-Methylenetetrahydromethanopterin. L-Serine + 5,6,7,8-Tetrahydromethanopterin <=> 5,10-Methylenetetrahydromethanopterin + Glycine + H2O (R09099, EC 2.1.2.1). Catalysed by glycine hydroxymethyltransferase: GJB62_22410.
* 2-Phospho-D-glycerate <=> 3-Phospho-D-glycerate (R01518, EC 5.4.2.12). Catalysed by 2,3-bisphosphoglycerate-independent phosphoglycerate mutase: GJB62_20850.
* Pyruvate => Phosphoenolpyruvate. ATP + Pyruvate + H2O <=> AMP + Phosphoenolpyruvate + Orthophosphate (R00199, EC 2.7.9.2). Catalysed by pyruvate, water dikinase: ppsA (GJB62_00075), ppsA (GJB62_02030), GJB62_08935, GJB62_29315.
* S-(Hydroxymethyl)glutathione => S-Formylglutathione. S-(Hydroxymethyl)glutathione + NAD+ <=> S-Formylglutathione + NADH + H+ (R06983, EC 1.1.1.284). Catalysed by S-(hydroxymethyl)glutathione dehydrogenase / alcohol dehydrogenase: GJB62_25320.
* S-Formylglutathione => Formate. S-Formylglutathione + H2O <=> Formate + Glutathione (R00527, EC 3.1.2.12). Catalysed by S-formylglutathione hydrolase: fghA (GJB62_25365).
